One subsystem of AGORA2 Lactobacillus paracasei BD II, a genome-scale metabolic model of Lactobacillus paracasei BD II, version 2.01: 13 reactions and 17 genes.
Reactions are grouped by the subsystem they have in other AGORA2 strains.

reaction | equation | compartment | EC | gene rule | PMID
ATP phosphoribosyltransferase | ATP + 5-Phospho-alpha-D-ribose 1-diphosphate -> Diphosphate + 1-(5-Phosphoribosyl)-ATP | cytoplasm | 2.4.2.17 | 998820.3.1622_1.peg or 998820.3.1623_2.peg | -
phosphoribosyl-ATP pyrophosphatase | H2O + 1-(5-Phosphoribosyl)-ATP -> H+ + Diphosphate + 1-(5-Phosphoribosyl)-AMP | cytoplasm | 3.6.1.31 | 998820.3.1614_4.peg | -
phosphoribosyl-AMP cyclohydrolase | H2O + 1-(5-Phosphoribosyl)-AMP -> 1-(5-Phosphoribosyl)-5-[(5-phosphoribosylamino)methylideneamino]imidazole-4-carboxamide | cytoplasm | 3.5.4.19 | 998820.3.1615_5.peg | -
1-(5-phosphoribosyl)-5-[(5-phosphoribosylamino)methylideneamino)imidazole-4-carboxamide isomerase | 1-(5-Phosphoribosyl)-5-[(5-phosphoribosylamino)methylideneamino]imidazole-4-carboxamide <-> 5-[(5-phospho-1-deoxyribulos-1-ylamino)methylideneamino]-1-(5-phosphoribosyl)imidazole-4-carboxamide | cytoplasm | 5.3.1.16 | 998820.3.1617_6.peg | -
Imidazole-glycerol-3-phosphate synthase | L-glutamine + 5-[(5-phospho-1-deoxyribulos-1-ylamino)methylideneamino]-1-(5-phosphoribosyl)imidazole-4-carboxamide -> 5-Amino-1-(5-Phospho-D-ribosyl)imidazole-4-carboxamide + D-erythro-1-(Imidazol-4-yl)glycerol 3-phosphate + L-glutamate + H+ | cytoplasm | 2.4.2.- | 998820.3.1618_7.peg | -
imidazoleglycerol-phosphate dehydratase | D-erythro-1-(Imidazol-4-yl)glycerol 3-phosphate -> H2O + 3-(Imidazol-4-yl)-2-oxopropyl phosphate | cytoplasm | 4.2.1.19 | 998820.3.1619_8.peg | -
Histidinol-phosphate aminotransferase (EC 2.6.1.9) | 2-Oxoglutarate + L-Histidinol phosphate <-> L-glutamate + 3-(Imidazol-4-yl)-2-oxopropyl phosphate | cytoplasm | 2.6.1.9 | 998820.3.1613_9.peg or 998820.3.1624_9.peg | -
formimidoylglutamase | N-Formimidoyl-L-glutamate + H2O + H+ -> Formamide + L-glutamate | cytoplasm | 3.5.3.8 | LCBD_RS09555 | -
histidinol-phosphatase | H2O + L-Histidinol phosphate -> L-Histidinol + phosphate | cytoplasm | 3.1.3.15 | 998820.3.1382_11.peg or 998820.3.2967_14.peg | -
histidinol dehydrogenase | H2O + L-Histidinol + 2 NAD+ -> 3 H+ + L-histidine + 2 NADH | cytoplasm | 1.1.1.23 | 998820.3.1620_15.peg or 998820.3.1621_15.peg | -
Imidazole Acetaldeyde Dehydrogenase | H2O + imidazole-4-acetaldehyde + NAD+ -> 2 H+ + imidazol-4-ylacetate + NADH | cytoplasm | 1.2.1.3 | WP_012491957.1 | -
N-Formyl-L-aspartate amidohydrolase | H2O + N-Formyl-L-aspartate <-> L-aspartate + Formate | cytoplasm | - | LCBD_RS14465 | -
Nforglu[c] amidohydrolase irreversible | H2O + N-Formyl-L-glutamate -> Formate + L-glutamate | cytoplasm | - | LCBD_RS08590 | -

Subsystem: Histidine metabolism